# Acarbose and validamycin biosynthesis - Thalassospira sp. B30-1
KEGG pathway thad00525
Organism: Thalassospira sp. B30-1 (Prokaryotes > Bacteria > Alphaproteobacteria > Thalassospira)
Derived from the reference map by orthology, which does not show that the pathway is active here.
Only part of this genome's gene assignments is listed here.
Class: Metabolism > Biosynthesis of other secondary metabolites

Reactions
  D-Glucose 1-phosphate => dTDP-glucose. dTTP + D-Glucose 1-phosphate <=> Diphosphate + dTDP-glucose (R02328, EC 2.7.7.24). Catalysed by glucose-1-phosphate thymidylyltransferase: rfbA (IT971_13155).
  dTDP-glucose => dTDP-4-oxo-6-deoxy-D-glucose. dTDP-glucose <=> dTDP-4-oxo-6-deoxy-D-glucose + H2O (R06513, EC 4.2.1.46). Catalysed by dTDP-glucose 4,6-dehydratase: rfbB (IT971_13165).
